One subsystem of 1637511.0 (lanl/friendlyNets), a genome-scale metabolic model of Bacteroides sp. N54.MGS-20: 11 reactions and 22 genes.
The model file names no subsystems; reactions are grouped by the subsystem or pathway that their identifiers have in BiGG, VMH, KEGG or MetaCyc, so a group may be only a fragment of its pathway.

1. alpha,alpha-Trehalose:orthophosphate beta-D-glucosyltransferase, EC 2.4.1.64
   TRHL + Phosphate <-> beta-D-Glucose 1-phosphate + D-Glucose  (cytosol)
   Genes: WP_005780672.1

2. Amylomaltase (maltotetraose), EC 2.4.1.25, 2.4.1.8, 3.2.1.20
   Maltose + Maltotetraose <-> D-Glucose + Maltopentaose  (cytosol)
   Genes: WP_122142677.1

3. Maltose:phosphate 1-beta-D-glucosyltransferase, EC 2.4.1.8
   Phosphate + Maltose <-> D-Glucose + beta-D-Glucose 1-phosphate  (cytosol)
   Genes: WP_005806753.1 or WP_005780672.1

4. Amylomaltase (maltopentaose), EC 2.4.1.25, 2.4.1.8, 3.2.1.20
   Maltose + Maltopentaose <-> Maltohexaose + D-Glucose  (cytosol)
   Genes: WP_122142677.1

5. Amylomaltase (maltotriose), EC 2.4.1.25, 2.4.1.8, 3.2.1.20
   Amylotriose + Maltose <-> D-Glucose + Maltotetraose  (cytosol)
   Genes: WP_122142677.1

6. Maltodextrin glucosidase (maltotriose), EC 2.4.1.8, 3.2.1.20
   H2O + Amylotriose <-> D-Glucose + Maltose  (cytosol)
   Genes: WP_122143598.1 or WP_122143478.1 or WP_122143052.1 or WP_122143547.1

7. alpha,alpha-Trehalose glucohydrolase, EC 3.2.1.28
   H2O + TRHL <-> 2 D-Glucose  (cytosol)
   Genes: WP_014298647.1

8. maltose glucohydrolase, EC 3.2.1.20
   Maltose + H2O -> 2 D-Glucose  (cytosol)
   Genes: WP_122143068.1 or WP_122143087.1 or WP_122141469.1 or WP_122142995.1 or WP_122143598.1 or WP_122143478.1 or WP_122143052.1 or WP_122143547.1

9. beta-D-Glucose 1-phosphate 1,6-phosphomutase, EC 5.4.2.6
   beta-D-Glucose 1-phosphate <-> beta-D-Glucose 6-phosphate  (cytosol)
   Genes: WP_122142668.1

10. CTP:alpha-D-glucose-1-phosphate cytidylyltransferase, EC 2.7.7.33
   CTP + Glucose-1-phosphate -> PPi + CDP-glucose  (cytosol)
   Genes: WP_005781149.1

11. cellobiose glucohydrolase, EC 3.2.1.21, 3.2.1.74
   CELB + H2O -> 2 D-Glucose  (cytosol)
   Genes: WP_234077398.1 or WP_122141618.1 or WP_122141762.1 or WP_122142257.1 or WP_122141671.1 or WP_032540356.1 or WP_122141614.1 or WP_122142949.1

Subsystem: Starch and sucrose metabolism